# Cardiolipin Biosynthesis CL(22:5(4Z,7Z,10Z,13Z,16Z)/20:4(5Z,8Z,11Z,14Z)/22:5(7Z,10Z,13Z,16Z,19Z)/20:4(5Z,8Z,11Z,14Z)) (SMP0029965, PW030842)

Organism: Homo sapiens
Category: Metabolic

## Description
Cardiolipin (CL) is an important component of the inner mitochondrial membrane where it constitutes about 20% of the total lipid composition. It is essential for the optimal function of numerous enzymes that are involved in mitochondrial energy metabolism. (Wikipedia) Cardiolipin biosynthesis occurs mainly in the mitochondria, but there also exists an alternative synthesis route for CDP-diacylglycerol that takes place in the endoplasmic reticulum. This second route may supplement this pathway. All membrane-localized enzymes are coloured dark green in the image. First, dihydroxyacetone phosphate (or glycerone phosphate) from glycolysis is used by the cytosolic enzyme glycerol-3-phosphate dehydrogenase [NAD(+)] to synthesize sn-glycerol 3-phosphate. Second, the mitochondrial outer membrane enzyme glycerol-3-phosphate acyltransferase esterifies an acyl-group to the sn-1 position of sn-glycerol 3-phosphate to form 1-acyl-sn-glycerol 3-phosphate (lysophosphatidic acid or LPA). Third, the enzyme 1-acyl-sn-glycerol-3-phosphate acyltransferase converts LPA into phosphatidic acid (PA or 1,2-diacyl-sn-glycerol 3-phosphate) by esterifying an acyl-group to the sn-2 position of the glycerol backbone. PA is then transferred to the inner mitochondrial membrane to continue cardiolipin synthesis. Fourth, magnesium-dependent phosphatidate cytidylyltransferase catalyzes the conversion of PA into CDP-diacylglycerol. Fifth, CDP-diacylglycerol--glycerol-3-phosphate 3-phosphatidyltransferase synthesizes phosphatidylglycerophosphate (PGP). Sixth, phosphatidylglycerophosphatase and protein-tyrosine phosphatase dephosphorylates PGP to form phosphatidylglycerol (PG). Last, cardiolipin synthase catalyzes the synthesis of cardiolipin by transferring a phosphatidyl group from a second CDP-diacylglycerol to PG. It requires a divalent metal cation cofactor.

## Proteins
Phosphatidate cytidylyltransferase 2 (CDS2, O95674); Cardiolipin synthase (CRLS1, Q9UJA2); CDP-diacylglycerol--glycerol-3-phosphate 3-phosphatidyltransferase, mitochondrial (PGS1, Q32NB8); Glycerol-3-phosphate acyltransferase 1, mitochondrial (GPAM, Q9HCL2); Glycerol-3-phosphate dehydrogenase [NAD(+)], cytoplasmic (GPD1, P21695); Phosphatidylglycerophosphatase and protein-tyrosine phosphatase 1 (PTPMT1, Q8WUK0); 1-acyl-sn-glycerol-3-phosphate acyltransferase epsilon (AGPAT5, Q9NUQ2)

## Metabolites
Arachidonyl-CoA; CDP-DG(22:5(4Z,7Z,10Z,13Z,16Z)/20:4(5Z,8Z,11Z,14Z)); CDP-DG(22:5(7Z,10Z,13Z,16Z,19Z)/20:4(5Z,8Z,11Z,14Z)); CL(22:5(4Z,7Z,10Z,13Z,16Z)/20:4(5Z,8Z,11Z,14Z)/22:5(7Z,10Z,13Z,16Z,19Z)/20:4(5Z,8Z,11Z,14Z)); Coenzyme A; Cytidine monophosphate; Cytidine triphosphate; Dihydroxyacetone phosphate; Glycerol 3-phosphate; Hydrogen Ion; LPA(22:5(4Z,7Z,10Z,13Z,16Z)/0:0); NAD; NADH; Osbondoyl-CoA; PA(22:5(4Z,7Z,10Z,13Z,16Z)/20:4(5Z,8Z,11Z,14Z)); PG(22:5(4Z,7Z,10Z,13Z,16Z)/20:4(5Z,8Z,11Z,14Z)); PGP(22:5(4Z,7Z,10Z,13Z,16Z)/20:4(5Z,8Z,11Z,14Z)); Phosphate; Pyrophosphate; Water

## Reactions and transport
1. NADH + Dihydroxyacetone phosphate + Hydrogen Ion => NAD + Glycerol 3-phosphate; catalysed by Glycerol-3-phosphate dehydrogenase [NAD(+)], cytoplasmic (GPD1)
2. Osbondoyl-CoA + Glycerol 3-phosphate => Coenzyme A + LPA(22:5(4Z,7Z,10Z,13Z,16Z)/0:0); catalysed by Glycerol-3-phosphate acyltransferase 1, mitochondrial (GPAM)
3. Arachidonyl-CoA + LPA(22:5(4Z,7Z,10Z,13Z,16Z)/0:0) => Coenzyme A + PA(22:5(4Z,7Z,10Z,13Z,16Z)/20:4(5Z,8Z,11Z,14Z)); catalysed by 1-acyl-sn-glycerol-3-phosphate acyltransferase epsilon (AGPAT5)
4. Cytidine triphosphate + PA(22:5(4Z,7Z,10Z,13Z,16Z)/20:4(5Z,8Z,11Z,14Z)) => CDP-DG(22:5(4Z,7Z,10Z,13Z,16Z)/20:4(5Z,8Z,11Z,14Z)) + Pyrophosphate; catalysed by Phosphatidate cytidylyltransferase 2 (CDS2); EC 2.7.7.41
5. CDP-DG(22:5(4Z,7Z,10Z,13Z,16Z)/20:4(5Z,8Z,11Z,14Z)) + Glycerol 3-phosphate => Cytidine monophosphate + PGP(22:5(4Z,7Z,10Z,13Z,16Z)/20:4(5Z,8Z,11Z,14Z)); catalysed by CDP-diacylglycerol--glycerol-3-phosphate 3-phosphatidyltransferase, mitochondrial (PGS1); EC 2.7.8.5
6. Water + PGP(22:5(4Z,7Z,10Z,13Z,16Z)/20:4(5Z,8Z,11Z,14Z)) => PG(22:5(4Z,7Z,10Z,13Z,16Z)/20:4(5Z,8Z,11Z,14Z)) + Phosphate; catalysed by Phosphatidylglycerophosphatase and protein-tyrosine phosphatase 1 (PTPMT1)
7. CDP-DG(22:5(7Z,10Z,13Z,16Z,19Z)/20:4(5Z,8Z,11Z,14Z)) + PG(22:5(4Z,7Z,10Z,13Z,16Z)/20:4(5Z,8Z,11Z,14Z)) => Cytidine monophosphate + CL(22:5(4Z,7Z,10Z,13Z,16Z)/20:4(5Z,8Z,11Z,14Z)/22:5(7Z,10Z,13Z,16Z,19Z)/20:4(5Z,8Z,11Z,14Z)); catalysed by Cardiolipin synthase (CRLS1)

## Linked pathways
Glycolysis via Dihydroxyacetone phosphate

## References
PMID 16678169, PMID 21173190, PMID 22409430, PMID 18238778, PMID 16460752, PMID 24549054, PMID 7772607, PMID 14702039, PMID 17974005